446660.0 (lanl/friendlyNets): Peptidoglycan biosynthesis
Organism: Adlercreutzia equolifaciens
8 reactions and 6 genes.
The model file names no subsystems; reactions are grouped by the subsystem or pathway that their identifiers have in BiGG, VMH, KEGG or MetaCyc, so a group may be only a fragment of its pathway.

1. UDP-N-acetylmuramoyl-L-alanyl-D-glutamate:L-lysine gamma-ligase (ADP-forming) (rxn02009_c0), EC 6.3.2.7
   L-Lysine + UDP-N-acetylmuramoyl-L-alanyl-D-glutamate + ATP → UDP-N-acetylmuramoyl-L-alanyl-D-glutamyl-L-lysine + ADP + Phosphate + H+  (cytosol)
   Genes: WP_270358587.1

2. UDP-N-acetylmuramoyl-L-alanyl-D-glutamyl-L-lysine:alanyl-D-alanine (rxn03141_c0), EC 6.3.2.10
   Ala-Ala + UDP-N-acetylmuramoyl-L-alanyl-gamma-D-glutamyl-L-lysine + ATP → ADP + Phosphate + H+ + UDPMurAc(oyl-L-Ala-D-gamma-Glu-L-Lys-D-Ala-D-Ala)  (cytosol)
   Genes: WP_270358585.1

3. UDPMurAc(oyl-L-Ala-D-gamma-Glu-L-Lys-D-Ala-D-Ala):undecaprenyl-phosphate phospho-N-acetylmuramoyl-pentapeptide-transferase (rxn03903_c0), EC 2.7.8.13
   Undecaprenylphosphate + UDPMurAc(oyl-L-Ala-D-gamma-Glu-L-Lys-D-Ala-D-Ala) ⇌ MurAc(oyl-L-Ala-D-gamma-Glu-L-Lys-D-Ala-D-Ala)-diphospho- undecaprenol + UMP  (cytosol)
   Genes: WP_114549109.1

4. UDP-N-acetylmuramoyl-L-alanyl-gamma-D-glutamyl-meso-2,6-diaminopimeloyl-D-alanyl-D-alanine:undecaprenyl-phosphate phospho-N-acetylmuramoyl-pentapeptide-transferase (rxn03904_c0), EC 2.7.8.13
   UDP-N-acetylmuramoyl-L-alanyl-D-glutamyl-6-carboxy-L-lysyl-D-alanyl- D-alanine + Undecaprenylphosphate ⇌ UMP + Undecaprenyl-diphospho-N-acetylmuramoyl-L-alanyl-D-glutamyl-meso-2-6-diaminopimeloyl-D-alanyl-D-alanine  (cytosol)
   Genes: WP_114549109.1

5. UDP-N-acetyl-D-glucosamine:undecaprenyl-diphospho-N-acetylmuramoyl-L-alanyl-gamma-D-glutamyl-meso-2,6-diaminopimeloyl-D-alanyl-D-alanine 4-beta-N-acetylglucosaminlytransferase (rxn03408_c0), EC 2.4.1.227
   UDP-N-acetylglucosamine + Undecaprenyl-diphospho-N-acetylmuramoyl-L-alanyl-D-glutamyl-meso-2-6-diaminopimeloyl-D-alanyl-D-alanine ⇌ UDP + Undecaprenyl-diphospho-N-acetylmuramoyl--N-acetylglucosamine-L-ala-D-glu-meso-2-6-diaminopimeloyl-D-ala-D-ala  (cytosol)
   Genes: WP_270358598.1

6. UDP-N-acetyl-D-glucosamine:N-acetyl-alpha-D-muramyl(oyl-L-Ala-gamma-D-Glu-L-Lys-D-Ala-D-Ala)-diphosphoundecaprenol 4-beta-N-acetylglucosaminlytransferase (rxn03933_c0), EC 2.4.1.227
   UDP-N-acetylglucosamine + MurAc(oyl-L-Ala-D-gamma-Glu-L-Lys-D-Ala-D-Ala)-diphospho- undecaprenol ⇌ UDP + Undecaprenyl-diphospho-N-acetylmuramoyl-(N-acetylglucosamine)-L-alanyl-gamma-D-glutamyl-L-lysyl-D-alanyl-D-alanine  (cytosol)
   Genes: WP_270358598.1

7. Undecaprenyl-diphospho-N-acetylmuramoyl-(N-acetylglucosamine)-L-alanyl-gamma-D-glutamyl-L-lysyl-D-alanyl-D-alanine:ammonia ligase (ADP-forming) (rxn03407_c0), EC 6.3.5.-
   Undecaprenyl-diphospho-N-acetylmuramoyl-(N-acetylglucosamine)-L-alanyl-gamma-D-glutamyl-L-lysyl-D-alanyl-D-alanine + ATP + NH3 → Undecaprenyl-diphospho-N-acetylmuramoyl-(N-acetylglucosamine)-L-alanyl-D-isoglutaminyl-L-lysyl-D-alanyl-D-alanine + ADP + Phosphate + H+  (cytosol)
   Genes: WP_022740169.1

8. Undecaprenyl-diphosphate phosphohydrolase (rxn03901_c0), EC 3.6.1.27
   H2O + Bactoprenyl diphosphate → Phosphate + 2 H+ + Undecaprenylphosphate  (cytosol)
   Genes: WP_270358217.1

Genes: WP_270358598.1, WP_114549109.1, WP_270358587.1, WP_022740169.1, WP_270358585.1, WP_270358217.1